Polaromonas sp. JS666 SEED model (ModelSEED/ProjectNotebooks): Coenzyme B12 biosynthesis
Organism: Polaromonas sp. JS666
23 reactions and 17 genes.

1. rxn07588, EC 2.1.1.-, 2.1.1.132
   S-Adenosyl-L-methionine + Cobalt-precorrin 6B ⇌ S-Adenosyl-homocysteine + H+ + Cobalt-precorrin 7  (cytosol)
   Genes: peg.5363

2. cobalt-precorrin-4 methyltransferase (rxn04048), EC 2.1.1.133
   S-Adenosyl-L-methionine + Cobalt-precorrin 4 ⇌ S-Adenosyl-homocysteine + Cobalt-precorrin 5  (cytosol)
   Genes: peg.5367

3. S-Adenosyl-L-methionine:precorrin-4 C20-methyltransferase (rxn02775), EC 2.1.1.130
   S-Adenosyl-L-methionine + H+ + Precorrin 2 ⇌ S-Adenosyl-homocysteine + Precorrin 3A  (cytosol)
   Genes: peg.5362

4. rxn07589, EC 2.1.1.196
   S-Adenosyl-L-methionine + Cobalt-precorrin 7 ⇌ CO2 + S-Adenosyl-homocysteine + Cobalt-precorrin 8  (cytosol)
   Genes: peg.5363

5. S-adenosyl-L-methionine:cobalt-factor-II C20-methyltransferase (rxn04046), EC 2.1.1.151
   S-Adenosyl-L-methionine + Cobalt-precorrin 2 ⇌ S-Adenosyl-homocysteine + H+ + Cobalt-precorrin 3  (cytosol)
   Genes: peg.5362

6. S-Adenosyl-L-methionine:precorrin-3B C17-methyltransferase (rxn03513), EC 2.1.1.131
   S-Adenosyl-L-methionine + Precorrin 3B ⇌ S-Adenosyl-homocysteine + 2 H+ + Precorrin 4  (cytosol)
   Genes: peg.5354

7. rxn07587, EC 2.1.1.195
   S-Adenosyl-L-methionine + Cobalt-precorrin 5B ⇌ S-Adenosyl-homocysteine + H+ + Cobalt-precorrin 6  (cytosol)
   Genes: peg.5364

8. S-Adenosyl-L-methionine:1-precorrin-6Y C5,15-methyltransferase (rxn03491), EC 2.1.1.132
   2 S-Adenosyl-L-methionine + Precorrin 6B ⇌ CO2 + 2 S-Adenosyl-homocysteine + 2 H+ + Precorrin 8  (cytosol)
   Genes: peg.5363

9. S-adenosyl-L-methionine:precorrin-4 C11 methyltransferase (rxn03514), EC 2.1.1.133
   S-Adenosyl-L-methionine + Precorrin 4 ⇌ S-Adenosyl-homocysteine + H+ + Precorrin 5  (cytosol)
   Genes: peg.5367

10. precorrin-3B C17-methyltransferase (rxn04047), EC 2.1.1.131
   S-Adenosyl-L-methionine + Cobalt-precorrin 3 ⇌ S-Adenosyl-homocysteine + H+ + Cobalt-precorrin 4  (cytosol)
   Genes: peg.5354

11. Precorrin 8X 11,12-methylmutase (rxn03512), EC 5.4.1.2
   H+ + Precorrin 8 ⇌ Hydrogenobyrinate  (cytosol)
   Genes: peg.5365

12. Hydrogenobyrinate  <=> Hydrogenobyrinate a,c diamide (rxn11544)
   H2O + 2 ATP + 2 L-Glutamine + Hydrogenobyrinate ⇌ 2 ADP + PPi + 2 L-Glutamate + Hydrogenobyrinate diamide  (cytosol)
   Genes: peg.5373 and peg.5374

13. rxn06979, EC 6.3.1.-
   2 H2O + 2 ATP + 2 L-Glutamine + Cobyrinate ⇌ 2 ADP + 2 Phosphate + 2 L-Glutamate + 2 H+ + Cob(II)yrinate diamide  (cytosol)
   Genes: peg.5373 and peg.5374

14. cob(II)yrinic acid-a,c-diamide:FMN oxidoreductase (rxn11650), EC 1.16.8.1
   flavin_mononucleotide reduced_C17H22N4O9P + 2 Cob(II)yrinate diamide ⇌ FMN + 2 H+ + 2 Cob(I)yrinate diamide  (cytosol)
   Genes: peg.5350

15. ATP:cob(I)yrinic acid-a,c-diamide Cobeta-adenosyltransferase (rxn03535), EC 2.5.1.17
   ATP + Cob(I)yrinate diamide ⇌ Triphosphate + Adenosyl cobyrinate diamide  (cytosol)
   Genes: (peg.4862) or (peg.5351)

16. ATP:cobinamide Cobeta-adenosyltransferase (rxn05029), EC 2.5.1.17
   ATP + Cobinamide ⇌ Triphosphate + Adenosyl cobinamide  (cytosol)
   Genes: (peg.4862) or (peg.5351)

17. cob(I)alamin adenosyltransferase (rxn08194), EC 2.5.1.17
   ATP + Cbl ⇌ Calomide + Triphosphate  (cytosol)
   Genes: (peg.4862) or (peg.5351)

18. Adenosyl cobinamide kinase (rxn03536), EC 2.7.1.156
   ATP + Adenosyl cobinamide ⇌ ADP + H+ + Adenosyl cobinamide phosphate  (cytosol)
   Genes: peg.5371

19. rxn04413, EC 2.7.1.156
   GTP + Adenosyl cobinamide ⇌ GDP + H+ + Adenosyl cobinamide phosphate  (cytosol)
   Genes: peg.5371

20. precorrin-8X methylmutase (rxn04052), EC 5.4.1.2
   Cobalt-precorrin 8 ⇌ Cobyrinate  (cytosol)
   Genes: peg.5365

21. rxn07586, EC 3.7.1.12
   H2O + Cobalt-precorrin 5 ⇌ H+ + Acetaldehyde + Cobalt-precorrin 5B  (cytosol)
   Genes: peg.5361

22. S-Adenosyl-L-methionine:uroporphyrin-III C-methyltransferase (rxn02774), EC 1.3.1.76
   NAD + Precorrin 2 ⇌ NADH + H+ + Sirohydrochlorin  (cytosol)
   Genes: (peg.1221) or (peg.5352)

23. sirohydrochlorin cobalt-lyase (rxn04045), EC 4.99.1.3
   2 H+ + Co2+ + Sirohydrochlorin ⇌ Cobalt-precorrin 2  (cytosol)
   Genes: (peg.3669) or (peg.5366)

Genes: peg.5371, peg.5361, peg.5373, peg.5374, peg.5363, peg.5367, peg.5362, peg.5365, peg.3669, peg.5366, peg.5354, peg.4862, peg.5351, peg.5364, peg.5350, peg.1221, peg.5352